One subsystem of 2702.506 (emmamglass/bacterialvaginosis_interactions), a genome-scale metabolic model of Gardnerella vaginalis: 4 reactions and 4 genes.
The model file names no subsystems; reactions are grouped by the subsystem or pathway that their identifiers have in BiGG, VMH, KEGG or MetaCyc, so a group may be only a fragment of its pathway.
The model names genes by KEGG entries, such as gvg:HMPREF0421_20633. These are probably homologs, not this organism's own genes.

1. Pyruvate Formate Lyase, EC 2.3.1.54
   CoA + Pyruvate <=> Acetyl-CoA + Formate  (cytosol)
   Genes: gvg:HMPREF0421_20633

2. Glyoxalase Ii, EC 3.1.2.6
   (R)-S-Lactoylglutathione + H2O <=> D-Lactate + GSH + H+  (cytosol)
   Genes: hde:HDEF_2129

3. NTP:pyruvate O2-phosphotransferase, EC 2.7.1.40
   NTP + Pyruvate <=> NDP + Phosphoenolpyruvate + H+  (cytosol)
   Genes: gvg:HMPREF0421_20976

4. Phosphoenolpyruvate Carboxylase, EC 4.1.1.31
   H2O + CO2 + Phosphoenolpyruvate <=> Phosphate + Oxaloacetate + H+  (cytosol)
   Genes: gvg:HMPREF0421_20155

Subsystem: Pyruvate metabolism